Reactions with no subsystem in an organism or community that the file does not name
Subsystem of SRR9219980.asm1 (Gibbons-Lab/2021_microbiome_course_data), a genome-scale metabolic model of an organism or community that the file does not name. It holds 49 reactions and 43 genes.

reaction | equation | compartment | EC | gene rule | PMID
AALDH: Aryl alcohol dehydrogenase | NADH + Phenylacetaldehyde <-> NAD+ + Phenylethyl alcohol | cytosol | - | k141_127_11 | -
ADSELR: Phosphoadenylyl selenate reductase  thioredoxin | 3'-Phosphoadenylylselenate + Reduced thioredoxin -> 2 H+ + Adenosine 3',5'-bisphosphate + Selenite + Oxidized thioredoxin | cytosol | - | k141_188_55 | -
AHMMPS2: Phosphomethylpyrimidine synthase | 5-amino-1-(5-phospho-D-ribosyl)imidazole + S-Adenosyl-L-methionine -> 4-Amino-2-methyl-5-phosphomethylpyrimidine + Carbon monoxide + 5'-Deoxyadenosine + Formate + H+ + L-Methionine | cytosol | - | k141_105_9 | -
AHMMPDPT: 4-amino-5-hydroxymethyl-2-methylpyrimidine 5-phosphotransferase (ATP) | 4-Amino-2-methyl-5-phosphomethylpyrimidine + ATP -> 2-Methyl-4-amino-5-hydroxymethylpyrimidine diphosphate + ADP + H+ | cytosol | - | - | -
Growth: Biomass reaction | 0.000223 10-Formyltetrahydrofolate + 0.513689 L-Alanine + 0.000223 S-Adenosyl-L-methionine + 0.295792 L-Arginine + 0.241055 L-Asparagine + 0.241055 L-Aspartate + 54.1248 ATP + 0.005205 Calcium + 0.005205 Chloride + 0.000576 CoA + 0.0001 Co2+ + 0.133508 CTP + 0.000709 Copper + 0.09158 L-Cysteine + 0.026166 DATP + 0.027017 DCTP + 0.027017 DGTP + 0.026166 DTTP + 0.000223 FAD + 0.006715 Fe2+ + 0.007808 Iron (Fe3+) + 0.26316 L-Glutamine + 0.26316 L-Glutamate + 0.612638 Glycine + 0.215096 GTP + 48.6015 H2O + 0.094738 L-Histidine + 0.290529 L-Isoleucine + 0.195193 Potassium + 0.450531 L-Leucine + 0.343161 L-Lysine + 0.153686 L-Methionine + 0.008675 Magnesium + 0.000223 5,10-Methylenetetrahydrofolate + 0.000691 Manganese + 0.0001 Menaquinol 8 + 0.001831 NAD+ + 0.000447 NADP+ + 0.185265 L-Phenylalanine + 0.221055 L-Proline + 0.000223 Pyridoxal 5'-phosphate + 0.000223 Riboflavin C17H20N4O6 + 0.215792 L-Serine + 0.004338 Sulfate + 0.000223 5,6,7,8-Tetrahydrofolate + 0.000223 Thiamine diphosphate + 0.253687 L-Threonine + 0.056843 L-Tryptophan + 0.137896 L-Tyrosine + 0.1 Undecaprenyl-diphospho-N-acetylmuramoyl-(N-acetylglucosamine)-L-ala-D-glu-meso-2,6-diaminopimeloyl-D-ala-D-ala + 0.144104 UTP + 0.423162 L-Valine + 0.000341 Zinc -> 53.95 ADP + 53.95 H+ + 53.9457 Phosphate + 0.773903 Diphosphate | cytosol | - | - | -
AMPD2: AMP deaminase | AMP + H2O -> IMP + Ammonia | cytosol | - | k141_239_29 | -
ANSN: Anthranilate synthase (NH3) | Chorismate + Ammonia -> Anthranilate + H2O + Pyruvate | cytosol | - | k141_40_166 and k141_40_167 | -
ACLSa_1: Pyruvate acetaldehydetransferase (decarboxylating) | 2 H+ + Pyruvate + Thiamine diphosphate -> 2-(alpha-Hydroxyethyl)thiamine diphosphate + CO2 | cytosol | - | k141_18_9 and k141_93_35 and k141_93_40 | -
ACHBS2: 2-aceto-2-hydroxybutanoate synthase | 2-(alpha-Hydroxyethyl)thiamine diphosphate + 2-Oxobutanoate -> (S)-2-Aceto-2-hydroxybutanoate + H+ + Thiamine diphosphate | cytosol | - | k141_18_9 and k141_93_35 and k141_93_40 | -
PDC | 2-(alpha-Hydroxyethyl)thiamine diphosphate <-> Acetaldehyde + Thiamine diphosphate | cytosol | - | - | -
ACLSb_1: Acetolactate synthase | 2-(alpha-Hydroxyethyl)thiamine diphosphate + Pyruvate -> (S)-2-Acetolactate + H+ + Thiamine diphosphate | cytosol | - | k141_18_9 and k141_93_35 and k141_93_40 | -
ASPO5_2: L-aspartate oxidase (deaminating; oxaloacetate) | L-Aspartate + H2O + O2 -> Hydrogen peroxide + H+ + Ammonia + Oxaloacetate | cytosol | - | k141_85_16 | -
CBMK4: Carbamate kinase | ATP + CO2 + Ammonia -> ADP + Carbamoyl phosphate + H+ | cytosol | - | k141_169_4 | -
CTPS1_2: CTP synthase (NH3) | ATP + Ammonia + UTP -> ADP + CTP + H+ + Phosphate | cytosol | - | k141_36_26 | -
CYSLY3: Cysteine lyase (nadph) | L-Cysteine + H+ + NADPH -> L-Alanine + Hydrogen sulfide + NADP+ | cytosol | - | k141_51_48 | -
DHPPDA_2: Diaminohydroxyphosphoribosylaminopyrimidine deaminase | 2 5 Diamino 6 hydroxy 4 5 phosphoribosylamino pyrimidine + H2O -> 5-Amino-6-(5'-phosphoribosylamino)uracil + Ammonia | cytosol | - | k141_154_9 | -
FGFT | N2-Formyl-N1-(5-phospho-D-ribosyl)glycinamide + 2 H+ + 5,6,7,8-Tetrahydrofolate -> N1-(5-Phospho-D-ribosyl)glycinamide + H2O + 5,10-Methenyltetrahydrofolate | cytosol | - | k141_162_46 | -
FRDx: Fumarate reductase NADH | Fumarate + H+ + NADH -> NAD+ + Succinate | cytosol | - | k141_110_29 | -
GALM: Aldose 1 epimerase | D-Galactose <-> Alpha D galactose | cytosol | - | k141_229_2 | -
GALK2: Galactokinase | Alpha D galactose + ATP -> ADP + Alpha-D-Galactose 1-phosphate + H+ | cytosol | - | k141_106_31 | -
GLNS_1: Glutamine synthetase | ATP + L-Glutamate + Ammonia -> ADP + L-Glutamine + Phosphate | cytosol | - | k141_233_19 or k141_99_16 | -
GOX: Glycine oxidase | Glycine + H2O + O2 -> Glyoxylate + Hydrogen peroxide + H+ + Ammonia | cytosol | - | k141_40_12 | -
H2CO3D2: Carboxylic acid dissociation | H+ + Bicarbonate <-> Carbonic acid | cytosol | - | none (spontaneous) | -
HISTDa_1: Histidinol dehydrogenase | L-Histidinol + NAD+ -> 2 H+ + L-Histidinal + NADH | cytosol | - | k141_172_89 | -
HISTDb_1: Histidinal dehydrogenase | H2O + L-Histidinal + NAD+ -> H+ + L-Histidine + NADH | cytosol | - | k141_172_89 | -
HMBS_1: Hydroxymethylbilane synthase | H2O + 4 Porphobilinogen -> 4 H+ + Hydroxymethylbilane + 4 Ammonia | cytosol | - | k141_172_57 | -
MECDPDH3_syn: 2C-methyl-D-erythritol 2,4 cyclodiphosphate dehydratase (FRDX) | 2-C-methyl-D-erythritol 2,4-cyclodiphosphate + 2 Reduced ferredoxin + H+ -> 2 Oxidized ferredoxin + 1-hydroxy-2-methyl-2-(E)-butenyl 4-diphosphate + H2O | cytosol | - | k141_154_36 | -
METB2: Metb1 (rev) | O Acetyl L homoserine + L-Cysteine <-> Acetate + L-Cystathionine + H+ | cytosol | - | k141_93_23 | -
NADHPO: NADH peroxidase | Hydrogen peroxide + H+ + NADH -> 2 H2O + NAD+ | cytosol | 1.11.1.1 | k141_84_18 or (k141_258_91 and k141_258_92) | -
NOR_syn_1: Ferredoxin-Nitrite Reductase | 6 Reduced ferredoxin + 7 H+ + Nitrite -> 6 Oxidized ferredoxin + 2 H2O + Ammonia | cytosol | - | k141_218_37 | -
NOX: NADH oxidase | H+ + NADH + O2 -> Hydrogen peroxide + NAD+ | cytosol | 1.6.3.1, 1.6.3.3 | k141_4_47 or k141_84_18 or (k141_105_20 and k141_105_21) | -
THRD_L_1: L-threonine deaminase | L-Threonine -> 2-Oxobutanoate + H+ + Ammonia | cytosol | - | k141_40_55 | -
TMDK2: Thymidine kinase GTPThymidine | GTP + Thymidine -> DTMP + GDP + H+ | cytosol | - | k141_36_30 | -
TRPS3_1: Tryptophan synthase | C'-(3-Indolyl)-glycerol 3-phosphate -> Glyceraldehyde 3-phosphate + Indole | cytosol | - | k141_40_171 and k141_40_172 | -
TRPS2_1: Tryptophan synthase | Indole + L-Serine <-> H2O + L-Tryptophan | cytosol | - | k141_40_171 and k141_40_172 | -
araphe3: Aromatic amino acid aminotransferase phenylalanine | Indolepyruvate + L-Phenylalanine <-> Phenylpyruvate + L-Tryptophan | cytosol | - | k141_194_5 | -
araphe1: Aromatic amino acid aminotransferase phenylalanine | 4-Methyl-2-oxopentanoate + L-Phenylalanine <-> L-Leucine + Phenylpyruvate | cytosol | - | k141_194_5 | -
aratry1: Aromatic amino acid aminotransferase tryptophan | 4-Methyl-2-oxopentanoate + L-Tryptophan <-> Indolepyruvate + L-Leucine | cytosol | - | k141_194_5 | -
aratry2: Aromatic amino acid aminotransferase tryptophan | (S)-3-Methyl-2-oxopentanoate + L-Tryptophan <-> L-Isoleucine + Indolepyruvate | cytosol | - | k141_194_5 | -
araphe2: Aromatic amino acid aminotransferase phenylalanine | (S)-3-Methyl-2-oxopentanoate + L-Phenylalanine <-> L-Isoleucine + Phenylpyruvate | cytosol | - | k141_194_5 | -
aratyr2: Aromatic amino acid aminotransferase tyrosine | (S)-3-Methyl-2-oxopentanoate + L-Tyrosine <-> 3-(4-Hydroxyphenyl)pyruvate + L-Isoleucine | cytosol | - | k141_194_5 | -
aratyr1: Aromatic amino acid aminotransferase tyrosine | 4-Methyl-2-oxopentanoate + L-Tyrosine <-> 3-(4-Hydroxyphenyl)pyruvate + L-Leucine | cytosol | - | k141_194_5 | -
aratyr3: Aromatic amino acid aminotransferase tyrosine | Phenylpyruvate + L-Tyrosine <-> 3-(4-Hydroxyphenyl)pyruvate + L-Phenylalanine | cytosol | - | k141_194_5 | -
aratyr4: Aromatic amino acid aminotransferase tyrosine | Indolepyruvate + L-Tyrosine <-> 3-(4-Hydroxyphenyl)pyruvate + L-Tryptophan | cytosol | - | k141_194_5 | -
PHEOR: L-phenylalanine oxidoreductase (decarboxylating) | O2 + L-Phenylalanine -> CO2 + H2O + 2 Phenylacetamide | cytosol | - | - | -
AMID2_1: Amidase | H2O + 2 Phenylacetamide -> H+ + Ammonia + Phenylacetic acid | cytosol | - | k141_258_85 | -
UREA_1: Urease | H2O + Urea -> CO2 + 2 Ammonia | cytosol | - | k141_228_73 and k141_228_74 and k141_228_75 and k141_228_78 | -
ADSELR2: Phosphoadenylyl selenate reductase  glutaredoxin | 3'-Phosphoadenylylselenate + Glutaredoxin (reduced) -> Glutaredoxin (oxidized) + 2 H+ + Adenosine 3',5'-bisphosphate + Selenite | cytosol | - | k141_163_12 | -
GRXR: Glutaredoxin reductase | Glutaredoxin (oxidized) + 2 Reduced glutathione -> Glutaredoxin (reduced) + Oxidized glutathione | cytosol | 1.8.4.2 | k141_163_12 | -